A KEGG organism pathway
Organism: Halosimplex litoreum (Prokaryotes > Archaea > Methanobacteriota > Halosimplex)
Projected from a reference pathway through KEGG orthologs, so not all of it need apply to this organism.

Reaction sequence 1
1. D-Glucose 1-phosphate => dTDP-glucose. dTTP + D-Glucose 1-phosphate <=> Diphosphate + dTDP-glucose (R02328, EC 2.7.7.24). Catalysed by glucose-1-phosphate thymidylyltransferase: I7X12_00825, I7X12_00845, I7X12_07635, I7X12_13000, I7X12_19305; UDP-N-acetylglucosamine diphosphorylase / glucose-1-phosphate thymidylyltransferase / UDP-N-acetylgalactosamine diphosphorylase / glucosamine-1-phosphate N-acetyltransferase / galactosamine-1-phosphate N-acetyltransferase: I7X12_19550.
2. dTDP-glucose => dTDP-4-oxo-6-deoxy-D-glucose. dTDP-glucose <=> dTDP-4-oxo-6-deoxy-D-glucose + H2O (R06513, EC 4.2.1.46). Catalysed by dTDP-glucose 4,6-dehydratase: rfbB (I7X12_00815).
3. dTDP-4-oxo-6-deoxy-D-glucose <=> dTDP-4-dehydro-beta-L-rhamnose (R06514, EC 5.1.3.13). Catalysed by dTDP-4-dehydrorhamnose 3,5-epimerase: I7X12_00830.
4. dTDP-4-dehydro-beta-L-rhamnose => dTDP-L-rhamnose. dTDP-L-rhamnose + NADP+ <=> dTDP-4-dehydro-beta-L-rhamnose + NADPH + H+ (R02777, EC 1.1.1.133). Catalysed by dTDP-4-dehydrorhamnose reductase: I7X12_00820, I7X12_01490.

Reaction sequence 2
1. D-Fructose 6-phosphate => D-Glucosamine 6-phosphate. L-Glutamine + D-Fructose 6-phosphate <=> L-Glutamate + D-Glucosamine 6-phosphate (R00768, EC 2.6.1.16). Catalysed by glutamine---fructose-6-phosphate transaminase (isomerizing): glmS (I7X12_00840), glmS (I7X12_02950), glmS (I7X12_19310).
2. D-Glucosamine 6-phosphate => alpha-D-Glucosamine 1-phosphate. alpha-D-Glucosamine 1-phosphate <=> D-Glucosamine 6-phosphate (R02060, EC 5.4.2.10). Catalysed by phosphoglucosamine mutase: glmM (I7X12_13835).
3. alpha-D-Glucosamine 1-phosphate => N-Acetyl-alpha-D-glucosamine 1-phosphate. Acetyl-CoA + alpha-D-Glucosamine 1-phosphate <=> CoA + N-Acetyl-alpha-D-glucosamine 1-phosphate (R05332, EC 2.3.1.157). Catalysed by UDP-N-acetylglucosamine diphosphorylase / glucose-1-phosphate thymidylyltransferase / UDP-N-acetylgalactosamine diphosphorylase / glucosamine-1-phosphate N-acetyltransferase / galactosamine-1-phosphate N-acetyltransferase: I7X12_19550.
4. N-Acetyl-alpha-D-glucosamine 1-phosphate => UDP-N-acetyl-alpha-D-glucosamine. UTP + N-Acetyl-alpha-D-glucosamine 1-phosphate <=> Diphosphate + UDP-N-acetyl-alpha-D-glucosamine (R00416, EC 2.7.7.23). Catalysed by UDP-N-acetylglucosamine diphosphorylase / glucose-1-phosphate thymidylyltransferase / UDP-N-acetylgalactosamine diphosphorylase / glucosamine-1-phosphate N-acetyltransferase / galactosamine-1-phosphate N-acetyltransferase: I7X12_19550.

Reaction sequence 3
1. UDP-N-acetyl-alpha-D-glucosamine <=> UDP-N-acetyl-D-mannosamine (R00420, EC 5.1.3.14). Catalysed by UDP-N-acetylglucosamine 2-epimerase (non-hydrolysing): wecB (I7X12_00715).
2. UDP-N-acetyl-D-mannosamine => UDP-N-acetyl-D-mannosaminouronate. UDP-N-acetyl-D-mannosamine + 2 NAD+ + H2O <=> UDP-N-acetyl-D-mannosaminouronate + 2 NADH + 2 H+ (R03317, EC 1.1.1.336). Catalysed by UDP-N-acetyl-D-mannosaminuronic acid dehydrogenase: I7X12_02890.

Reaction sequence 4 (genes listed for only part of it)
1. D-Fructose 6-phosphate <=> D-Mannose 6-phosphate. Reaction R00772. No gene is listed for this step.
2. D-Mannose 6-phosphate <=> D-Mannose 1-phosphate (R01818, EC 5.4.2.8). Catalysed by phosphomannomutase / phosphoglucomutase: glmM (I7X12_10360).
3. D-Mannose 1-phosphate => GDP-mannose. GTP + D-Mannose 1-phosphate <=> Diphosphate + GDP-mannose (R00885, EC 2.7.7.13). Catalysed by mannose-1-phosphate guanylyltransferase: I7X12_12215.
4. GDP-mannose => GDP-4-dehydro-6-deoxy-D-mannose. Reaction R00888. No gene is listed for this step.
5. GDP-4-dehydro-6-deoxy-D-mannose => GDP-4-amino-4,6-dideoxy-alpha-D-mannose. GDP-4-amino-4,6-dideoxy-alpha-D-mannose + 2-Oxoglutarate <=> GDP-4-dehydro-6-deoxy-D-mannose + L-Glutamate (R10460, EC 2.6.1.102). Catalysed by perosamine synthetase: I7X12_02920.

Reaction sequence 5 (genes listed for only part of it)
1. D-Fructose 6-phosphate => D-Glucosamine 6-phosphate. Reaction R00768 (glmS), as in step 1 of reaction sequence 2.
2. D-Glucosamine 6-phosphate <=> D-Galactosamine 6-phosphate. Reaction R12220. No gene is listed for this step.
3. D-Galactosamine 6-phosphate => alpha-D-Galactosamine 1-phosphate. Reaction R12221. No gene is listed for this step.
4. alpha-D-Galactosamine 1-phosphate => N-Acetyl-alpha-D-galactosamine 1-phosphate. Acetyl-CoA + alpha-D-Galactosamine 1-phosphate <=> CoA + N-Acetyl-alpha-D-galactosamine 1-phosphate (R12242, EC 2.3.1.276). Catalysed by UDP-N-acetylglucosamine diphosphorylase / glucose-1-phosphate thymidylyltransferase / UDP-N-acetylgalactosamine diphosphorylase / glucosamine-1-phosphate N-acetyltransferase / galactosamine-1-phosphate N-acetyltransferase: I7X12_19550.
5. N-Acetyl-alpha-D-galactosamine 1-phosphate => UDP-N-acetyl-D-galactosamine. UTP + N-Acetyl-alpha-D-galactosamine 1-phosphate <=> Diphosphate + UDP-N-acetyl-D-galactosamine (R10183, EC 2.7.7.83). Catalysed by UDP-N-acetylglucosamine diphosphorylase / glucose-1-phosphate thymidylyltransferase / UDP-N-acetylgalactosamine diphosphorylase / glucosamine-1-phosphate N-acetyltransferase / galactosamine-1-phosphate N-acetyltransferase: I7X12_19550.

Reaction sequence 6 (genes listed for only part of it)
1. alpha-D-Glucose => alpha-D-Glucose 6-phosphate. ATP + alpha-D-Glucose <=> ADP + alpha-D-Glucose 6-phosphate (R01786, EC 2.7.1.2). Catalysed by glucokinase: I7X12_07145, I7X12_19420.
2. alpha-D-Glucose 6-phosphate => D-Glucose 1-phosphate. D-Glucose 1-phosphate <=> alpha-D-Glucose 6-phosphate (R00959, EC 5.4.2.2). Catalysed by phosphomannomutase / phosphoglucomutase: glmM.
3. D-Glucose 1-phosphate => UDP-glucose. Reaction R00289. No gene is listed for this step.

Further reactions
UDP-N-acetyl-2-amino-2-deoxy-D-glucuronate => UDP-2-acetamido-2-deoxy-alpha-D-ribo-hex-3-uluronate. UDP-N-acetyl-2-amino-2-deoxy-D-glucuronate + NAD+ <=> UDP-2-acetamido-2-deoxy-alpha-D-ribo-hex-3-uluronate + NADH + H+ (R10140, EC 1.1.1.335). Catalysed by UDP-N-acetyl-2-amino-2-deoxyglucuronate dehydrogenase: I7X12_10350, I7X12_14360.
UDP-2,3-diacetamido-2,3-dideoxy-alpha-D-glucuronate <=> UDP-2,3-diacetamido-2,3-dideoxy-alpha-D-mannuronate (R09600, EC 5.1.3.23). Catalysed by UDP-GlcNAc3NAcA epimerase: wecB.
UDP-glucose => UDP-glucuronate. UDP-glucose + H2O + 2 NAD+ <=> UDP-glucuronate + 2 NADH + 2 H+ (R00286, EC 1.1.1.22). Catalysed by UDPglucose 6-dehydrogenase: I7X12_06875.
UDP-glucose <=> UDP-alpha-D-galactose (R00291, EC 5.1.3.2). Catalysed by UDP-glucose 4-epimerase: I7X12_00755, I7X12_00760, I7X12_02935, I7X12_06905, I7X12_07630, I7X12_19370, I7X12_19790.
alpha-D-Glucose 6-phosphate <=> D-Fructose 6-phosphate (R13199, EC 5.3.1.9). Catalysed by glucose-6-phosphate isomerase: I7X12_07910.
UDP-glucose => UDP-6-sulfoquinovose. UDP-glucose + Sulfite <=> UDP-6-sulfoquinovose + H2O (R05775, EC 3.13.1.1). Catalysed by UDP-sulfoquinovose synthase: I7X12_00765.
D-Fructose => D-Fructose 6-phosphate. ATP + D-Fructose <=> ADP + D-Fructose 6-phosphate (R00760, EC 2.7.1.4). Catalysed by fructokinase: I7X12_12915.

Name of this pathway: Biosynthesis of nucleotide sugars - Halosimplex litoreum
KEGG pathway hlt01250
Class: Pathway map

Modules complete in this genome
dTDP-L-Rha biosynthesis, Glc-1P => dTDP-L-Rha (M00793)
UDP-GlcNAc biosynthesis, prokaryotes, Fru-6P => UDP-GlcNAc (M00909)
UDP-ManNAcA biosynthesis, UDP-GlcNAc => UDP-ManNAcA (M01014)
